AGORA2 Blautia massiliensis GD9: NAD metabolism
Organism: Blautia massiliensis GD9
16 reactions and 12 genes.

- L-aspartate + H2O + O2 => Hydrogen peroxide + Ammonium + Oxaloacetate in the cytosol. L-aspartate oxidase (EC 1.4.3.16), encoded by BN3261_RS11490 or BN3261_RS04745. MetaNetX MNXR81763.
- L-aspartate + Fumarate => H+ + Iminoaspartate + Succinate in the cytosol. L-aspartate oxidase (EC 1.4.3.16), no gene assigned.
- Dihydroxyacetone phosphate + Iminoaspartate => 2 H2O + phosphate + quinolinate(2-) in the cytosol. quinolinate synthase (EC 4.1.99.-), encoded by BN3261_RS11495. MetaNetX MNXR84092.
- 2 H+ + 5-Phospho-alpha-D-ribose 1-diphosphate + quinolinate(2-) => CO2 + Nicotinate D-ribonucleotide + Diphosphate in the cytosol. Nicotinate-Nucleotide Diphosphorylase (Carboxylating) (EC 2.4.2.19), encoded by BN3261_RS11485. Rhea 12736; KEGG R03348; MetaNetX MNXR101980.
- ATP + H+ + Nicotinate D-ribonucleotide => Deamino-NAD+ + Diphosphate in the cytosol. Nicotinate-Nucleotide Adenylyltransferase (EC 2.7.7.1, 2.7.7.18), encoded by BN3261_RS07180. Rhea 22863; KEGG R03005; MetaNetX MNXR101978.
- ATP + Deamino-NAD+ + Ammonium => AMP + H+ + NAD+ + Diphosphate in the cytosol. NAD synthase (nh3) (EC 6.3.1.5, 6.3.5.1), encoded by BN3261_RS08600. Rhea 21191; KEGG R00189; MetaNetX MNXR101897.
- ATP + Deamino-NAD+ + L-glutamine + H2O => AMP + L-glutamate + H+ + NAD+ + Diphosphate in the cytosol. NAD Synthase (Glutamine-Hydrolysing) (EC 6.3.5.1), encoded by BN3261_RS08600. Rhea 24387; KEGG R00257; MetaNetX MNXR97678.
- 5,6-Dimethylbenzimidazole + Nicotinate D-ribonucleotide => N1-(5-Phospho-alpha-D-ribosyl)-5,6-dimethylbenzimidazole + H+ + Nicotinate in the cytosol. Nicotinate-nucleotide dimethylbenzimidazole phosphoribosyltransferase (EC 2.4.2.21), encoded by BN3261_RS04965. MetaNetX MNXR3837.
- H+ + Nicotinate + 5-Phospho-alpha-D-ribose 1-diphosphate => Nicotinate D-ribonucleotide + Diphosphate in the cytosol. NAPRTase (EC 2.4.2.11), encoded by BN3261_RS12930. MetaNetX MNXR101910.
- H2O + Nicotinate D-ribonucleotide => Nicotinate D-ribonucleoside + phosphate in the cytosol. Nicotinate D-Ribonucleotide Phosphohydrolase (EC 3.1.3.-, 3.1.3.5), encoded by BN3261_RS10875. Rhea 30938; KEGG R03346; MetaNetX MNXR102027.
- H+ + Nicotinate + alpha-D-Ribose 1-phosphate <=> Nicotinate D-ribonucleoside + phosphate in the cytosol. nucleotide phosphatase (EC 2.4.2.1), encoded by BN3261_RS13995. MetaNetX MNXR3856.
- L-aspartate + O2 => Hydrogen peroxide + H+ + Iminoaspartate in the cytosol. L-aspartate oxidase (EC 1.4.3.16), encoded by BN3261_RS04745 or BN3261_RS11490. MetaNetX MNXR81767.
- ATP + NAD+ => ADP + H+ + NADP+ in the cytosol. NAD Kinase (EC 2.7.1.23), encoded by BN3261_RS03660. Rhea 18632; KEGG R00104; MetaNetX MNXR101882.
- dTTP + NAD+ => dTDP + H+ + NADP+ in the cytosol. NAD kinase (dTTP) (EC 2.7.1.23), encoded by BN3261_RS03660. MetaNetX MNXR94325.
- phosphate + N-Ribosylnicotinamide <=> H+ + Nicotinamide + alpha-D-Ribose 1-phosphate in the cytosol. Purine-Nucleoside Phosphorylase (EC 2.4.2.-, 2.4.2.1), encoded by BN3261_RS13995. KEGG R02294; MetaNetX MNXR103048.
- H2O + Nicotinamide => Nicotinate + Ammonium in the cytosol. nicotinamidase (EC 3.5.1.19), encoded by BN3261_RS14180. MetaNetX MNXR83458.